Carnitine shuttle in an organism or community that the file does not name
Subsystem of A. niger genome-scale model (opencobra/cobratoolbox), a genome-scale metabolic model of an organism or community that the file does not name. It holds 51 reactions.

reaction | equation | compartment | EC | gene rule | PMID
Carnitine O-acetyltransferase | Dodecanoyl-CoA + Carnitine <=> Dodecanoyl-carnitine + CoA | cytoplasm | 2.3.1.7 | - | -
Carnitine transport reaction | Dodecanoyl-carnitine [cytoplasm] + Carnitine [mitochondria] => Dodecanoyl-carnitine [mitochondria] + Carnitine [cytoplasm] | several | - | - | -
Carnitine O-acetyltransferase | Dodecanoyl-carnitine + CoA <=> Dodecanoyl-CoA + Carnitine | mitochondria | 2.3.1.7 | - | -
Carnitine transport reaction | Tetradecanoyl-carnitine [cytoplasm] + Carnitine [mitochondria] => Tetradecanoyl-carnitine [mitochondria] + Carnitine [cytoplasm] | several | - | - | -
Carnitine O-acetyltransferase | Tetradecanoyl-carnitine + CoA <=> Tetradecanoyl-CoA + Carnitine | mitochondria | 2.3.1.7 | - | -
Carnitine transport reaction | Tetradecenoyl-carnitine [cytoplasm] + Carnitine [mitochondria] => Tetradecenoyl-carnitine [mitochondria] + Carnitine [cytoplasm] | several | - | - | -
Carnitine O-acetyltransferase | Tetradecenoyl-carnitine + CoA <=> Tetradecenoyl-CoA + Carnitine | mitochondria | 2.3.1.7 | - | -
Carnitine transport reaction | Pentadecanoyl-carnitine [cytoplasm] + Carnitine [mitochondria] => Pentadecanoyl-carnitine [mitochondria] + Carnitine [cytoplasm] | several | - | - | -
Carnitine O-acetyltransferase | Pentadecanoyl-carnitine + CoA <=> Pentadecanoyl-CoA + Carnitine | mitochondria | 2.3.1.7 | - | -
Carnitine transport reaction | Hexadecanoyl-carnitine [cytoplasm] + Carnitine [mitochondria] => Hexadecanoyl-carnitine [mitochondria] + Carnitine [cytoplasm] | several | - | - | -
Carnitine O-acetyltransferase | Hexadecanoyl-carnitine + CoA <=> Hexadecanoyl-CoA + Carnitine | mitochondria | 2.3.1.7 | - | -
Carnitine transport reaction | Hexadecenoyl-carnitine [cytoplasm] + Carnitine [mitochondria] => Hexadecenoyl-carnitine [mitochondria] + Carnitine [cytoplasm] | several | - | - | -
Carnitine O-acetyltransferase | Hexadecenoyl-carnitine + CoA <=> Hexadecenoyl-CoA + Carnitine | mitochondria | 2.3.1.7 | - | -
Carnitine transport reaction | Hexadecadienoyl-carnitine [cytoplasm] + Carnitine [mitochondria] => Hexadecadienoyl-carnitine [mitochondria] + Carnitine [cytoplasm] | several | - | - | -
Carnitine O-acetyltransferase | Hexadecadienoyl-carnitine + CoA <=> Hexadecadienoyl-CoA + Carnitine | mitochondria | 2.3.1.7 | - | -
Carnitine transport reaction | Heptadecanoyl-carnitine [cytoplasm] + Carnitine [mitochondria] => Heptadecanoyl-carnitine [mitochondria] + Carnitine [cytoplasm] | several | - | - | -
Carnitine O-acetyltransferase | Heptadecanoyl-carnitine + CoA <=> Heptadecanoyl-CoA + Carnitine | mitochondria | 2.3.1.7 | - | -
Carnitine transport reaction | Heptadecenoyl-carnitine [cytoplasm] + Carnitine [mitochondria] => Heptadecenoyl-carnitine [mitochondria] + Carnitine [cytoplasm] | several | - | - | -
Carnitine O-acetyltransferase | Heptadecenoyl-carnitine + CoA <=> Heptadecenoyl-CoA + Carnitine | mitochondria | 2.3.1.7 | - | -
Carnitine transport reaction | Octadecanoyl-carnitine [cytoplasm] + Carnitine [mitochondria] => Octadecanoyl-carnitine [mitochondria] + Carnitine [cytoplasm] | several | - | - | -
Carnitine O-acetyltransferase | Octadecanoyl-carnitine + CoA <=> Octadecanoyl-CoA + Carnitine | mitochondria | 2.3.1.7 | - | -
Carnitine transport reaction | Octadecenoyl-carnitine [cytoplasm] + Carnitine [mitochondria] => Octadecenoyl-carnitine [mitochondria] + Carnitine [cytoplasm] | several | - | - | -
Carnitine O-acetyltransferase | Octadecenoyl-carnitine + CoA <=> Octadecenoyl-CoA + Carnitine | mitochondria | 2.3.1.7 | - | -
Carnitine transport reaction | Octadecadienoyl-carnitine [cytoplasm] + Carnitine [mitochondria] => Octadecadienoyl-carnitine [mitochondria] + Carnitine [cytoplasm] | several | - | - | -
Carnitine O-acetyltransferase | Octadecadienoyl-carnitine + CoA <=> Octadecadienoyl-CoA + Carnitine | mitochondria | 2.3.1.7 | - | -
Carnitine transport reaction | Octadecatrienoyl-carnitine [cytoplasm] + Carnitine [mitochondria] => Octadecatrienoyl-carnitine [mitochondria] + Carnitine [cytoplasm] | several | - | - | -
Carnitine O-acetyltransferase | Octadecatrienoyl-carnitine + CoA <=> Octadecatrienoyl-CoA + Carnitine | mitochondria | 2.3.1.7 | - | -
Carnitine transport reaction | Nonadecanoyl-carnitine [cytoplasm] + Carnitine [mitochondria] => Nonadecanoyl-carnitine [mitochondria] + Carnitine [cytoplasm] | several | - | - | -
Carnitine O-acetyltransferase | Nonadecanoyl-carnitine + CoA <=> Nonadecanoyl-CoA + Carnitine | mitochondria | 2.3.1.7 | - | -
Carnitine transport reaction | Nonadecenoyl-carnitine [cytoplasm] + Carnitine [mitochondria] => Nonadecenoyl-carnitine [mitochondria] + Carnitine [cytoplasm] | several | - | - | -
Carnitine O-acetyltransferase | Nonadecenoyl-carnitine + CoA <=> Nonadecenoyl-CoA + Carnitine | mitochondria | 2.3.1.7 | - | -
Carnitine transport reaction | Nonadecadienoyl-carnitine [cytoplasm] + Carnitine [mitochondria] => Nonadecadienoyl-carnitine [mitochondria] + Carnitine [cytoplasm] | several | - | - | -
Carnitine O-acetyltransferase | Nonadecadienoyl-carnitine + CoA <=> Nonadecadienoyl-CoA + Carnitine | mitochondria | 2.3.1.7 | - | -
Carnitine transport reaction | Eicosanoyl-carnitine [cytoplasm] + Carnitine [mitochondria] => Eicosanoyl-carnitine [mitochondria] + Carnitine [cytoplasm] | several | - | - | -
Carnitine O-acetyltransferase | Eicosanoyl-carnitine + CoA <=> Eicosanoyl-CoA + Carnitine | mitochondria | 2.3.1.7 | - | -
Carnitine O-acetyltransferase | Tetradecanoyl-CoA + Carnitine <=> Tetradecanoyl-carnitine + CoA | cytoplasm | 2.3.1.7 | - | -
Carnitine O-acetyltransferase | Tetradecenoyl-CoA + Carnitine <=> Tetradecenoyl-carnitine + CoA | cytoplasm | 2.3.1.7 | - | -
Carnitine O-acetyltransferase | Pentadecanoyl-CoA + Carnitine <=> Pentadecanoyl-carnitine + CoA | cytoplasm | 2.3.1.7 | - | -
Carnitine O-acetyltransferase | Hexadecanoyl-CoA + Carnitine <=> Hexadecanoyl-carnitine + CoA | cytoplasm | 2.3.1.7 | - | -
Carnitine O-acetyltransferase | Hexadecenoyl-CoA + Carnitine <=> Hexadecenoyl-carnitine + CoA | cytoplasm | 2.3.1.7 | - | -
Carnitine O-acetyltransferase | Hexadecadienoyl-CoA + Carnitine <=> Hexadecadienoyl-carnitine + CoA | cytoplasm | 2.3.1.7 | - | -
Carnitine O-acetyltransferase | Heptadecanoyl-CoA + Carnitine <=> Heptadecanoyl-carnitine + CoA | cytoplasm | 2.3.1.7 | - | -
Carnitine O-acetyltransferase | Heptadecenoyl-CoA + Carnitine <=> Heptadecenoyl-carnitine + CoA | cytoplasm | 2.3.1.7 | - | -
Carnitine O-acetyltransferase | Octadecanoyl-CoA + Carnitine <=> Octadecanoyl-carnitine + CoA | cytoplasm | 2.3.1.7 | - | -
Carnitine O-acetyltransferase | Octadecenoyl-CoA + Carnitine <=> Octadecenoyl-carnitine + CoA | cytoplasm | 2.3.1.7 | - | -
Carnitine O-acetyltransferase | Octadecadienoyl-CoA + Carnitine <=> Octadecadienoyl-carnitine + CoA | cytoplasm | 2.3.1.7 | - | -
Carnitine O-acetyltransferase | Octadecatrienoyl-CoA + Carnitine <=> Octadecatrienoyl-carnitine + CoA | cytoplasm | 2.3.1.7 | - | -
Carnitine O-acetyltransferase | Nonadecanoyl-CoA + Carnitine <=> Nonadecanoyl-carnitine + CoA | cytoplasm | 2.3.1.7 | - | -
Carnitine O-acetyltransferase | Nonadecenoyl-CoA + Carnitine <=> Nonadecenoyl-carnitine + CoA | cytoplasm | 2.3.1.7 | - | -
Carnitine O-acetyltransferase | Nonadecadienoyl-CoA + Carnitine <=> Nonadecadienoyl-carnitine + CoA | cytoplasm | 2.3.1.7 | - | -
Carnitine O-acetyltransferase | Eicosanoyl-CoA + Carnitine <=> Eicosanoyl-carnitine + CoA | cytoplasm | 2.3.1.7 | - | -